A KEGG organism pathway
Organism: Bifidobacterium breve JCM 7019 (Prokaryotes > Bacteria > Actinomycetota > Bifidobacterium)
Derived from the reference map by orthology, which does not show that the pathway is active here.

[Reactions]
L-Aspartate => 4-Phospho-L-aspartate. ATP + L-Aspartate <=> ADP + 4-Phospho-L-aspartate (R00480, EC 2.7.2.4). Catalysed by aspartate kinase: B7019_0148.
Pyruvate + L-Aspartate 4-semialdehyde => (2S,4S)-4-Hydroxy-2,3,4,5-tetrahydrodipicolinate. L-Aspartate 4-semialdehyde + Pyruvate <=> (2S,4S)-4-Hydroxy-2,3,4,5-tetrahydrodipicolinate + H2O (R10147, EC 4.3.3.7). Catalysed by 4-hydroxy-tetrahydrodipicolinate synthase: B7019_0160, B7019_0462.
(2S,4S)-4-Hydroxy-2,3,4,5-tetrahydrodipicolinate => 2,3,4,5-Tetrahydrodipicolinate. 2,3,4,5-Tetrahydrodipicolinate + NAD+ + H2O <=> (2S,4S)-4-Hydroxy-2,3,4,5-tetrahydrodipicolinate + NADH + H+ (R04198, EC 1.17.1.8). Catalysed by 4-hydroxy-tetrahydrodipicolinate reductase: B7019_0461.
(2S,4S)-4-Hydroxy-2,3,4,5-tetrahydrodipicolinate => 2,3,4,5-Tetrahydrodipicolinate. 2,3,4,5-Tetrahydrodipicolinate + NADP+ + H2O <=> (2S,4S)-4-Hydroxy-2,3,4,5-tetrahydrodipicolinate + NADPH + H+ (R04199, EC 1.17.1.8). Catalysed by 4-hydroxy-tetrahydrodipicolinate reductase: B7019_0461.

[Other genes on the map]
B7019_0150: Aspartate-semialdehyde dehydrogenase [K00133; EC 1.2.1.11]

The pathway described above: Monobactam biosynthesis - Bifidobacterium breve JCM 7019
KEGG pathway bbrc00261
Class: Metabolism > Biosynthesis of other secondary metabolites
